One subsystem of KBase model GCF_000013085.1, a genome-scale metabolic model of Rhodospirillum rubrum ATCC 11170: 4 reactions and 6 genes.
The model file names no subsystems; reactions are grouped by the subsystem or pathway that their identifiers have in BiGG, VMH, KEGG or MetaCyc, so a group may be only a fragment of its pathway.

- NADH + H+ + 2-C-methyl-D-erythritol2-4-cyclodiphosphate → H2O + NAD + 1-Hydroxy-2-methyl-2-butenyl 4-diphosphate in the cytosol. 2C-methyl-D-erythritol 2,4 cyclodiphosphate dehydratase, encoded by Rru_A0747.
- ATP + L-Tyrosine + L-Cysteine + 1-deoxy-D-xylulose5-phosphate → H2O + CO2 + PPi + AMP + L-Alanine + 2 H+ + 4-Methyl-5--2-phosphoethyl-thiazole + 4-Hydroxy-benzylalcohol in the cytosol. thiazole phosphate synthesis, encoded by Rru_A2027 and Rru_A3040 and Rru_A1068 and Rru_A2432.
- S-Adenosyl-L-methionine + 2 H+ + Cobalt-precorrin 2 ⇌ S-Adenosyl-homocysteine + Cobalt-precorrin 3 in the cytosol. Cobalt-precorrin-2 C(20)-methyltransferase (EC 2.1.1.151), encoded by Rru_A2990.
- S-Adenosyl-L-methionine + 2-Demethylmenaquinone 8 → S-Adenosyl-homocysteine + H+ + Menaquinone 8 in the cytosol. S-adenosylmethione:2-demethylmenaquinone methyltransferase, no gene assigned.

Subsystem: Cofactor and Prosthetic Group Biosynthesis